One subsystem of Prevotella_9 (cgj-tang/MAMBO_MCMC_run), a genome-scale metabolic model of an organism or community that the file does not name: 27 reactions and 8 genes.
The model file names no subsystems; reactions are grouped by the subsystem or pathway that their identifiers have in BiGG, VMH, KEGG or MetaCyc, so a group may be only a fragment of its pathway.

1. Hexadecanoyl-[acyl-carrier protein]:malonyl-CoA, EC 1.3.1.9, 2.3.1.86
   NADH + H+ + (2E)-Hexadecenoyl-[acp] -> NAD + hexadecanoyl-acp  (cytosol_0)
   Genes: kb|g.2934.peg.965

2. hexadecanoyl-ACP:[acyl-carrier-protein] transferase
   CoA + hexadecanoyl-acp <-> Palmitoyl-CoA + ACP  (cytosol_0)
   Genes: kb|g.2934.peg.508

3. dodecanoyl-[acyl-carrier-protein]:malonyl-[acyl-carrier-protein], EC 2.3.1.179, 2.3.1.180, 2.3.1.41
   H+ + Dodecanoyl-ACP + Malonyl-acyl-carrierprotein- <-> CO2 + 3-oxotetradecanoyl-acp + ACP  (cytosol_0)
   Genes: (kb|g.2934.peg.512) and (kb|g.2934.peg.1688)

4. (3R)-3-Hydroxytetradecanoyl-[acyl-carrier-protein]:NADP+, EC 1.1.1.100, 2.3.1.85, 2.3.1.86
   NADP + HMA <-> NADPH + H+ + 3-oxotetradecanoyl-acp  (cytosol_0)
   Genes: kb|g.2934.peg.1136

5. malonyl-ACP:[acyl-carrier-protein] transferase, EC 2.3.1.39, 2.3.1.85, 2.3.1.86
   Malonyl-CoA + ACP <-> CoA + Malonyl-acyl-carrierprotein-  (cytosol_0)
   Genes: kb|g.2934.peg.508

6. butyryl-[acyl-carrier protein]:malonyl-[acyl-carrier-protein], EC 2.3.1.179, 2.3.1.180, 2.3.1.41
   H+ + Butyryl-ACP + Malonyl-acyl-carrierprotein- -> CO2 + 3-Oxohexanoyl-[acp] + ACP  (cytosol_0)
   Genes: (kb|g.2934.peg.512) and (kb|g.2934.peg.1688)

7. (3R)-3-Hydroxyhexanoyl-[acyl-carrier-protein]:NADP+ oxidoreductase, EC 1.1.1.100, 2.3.1.85, 2.3.1.86
   NADP + D-3-Hydroxyhexanoyl-[acp] <-> NADPH + H+ + 3-Oxohexanoyl-[acp]  (cytosol_0)
   Genes: kb|g.2934.peg.1136

8. acetyl-CoA:[acyl-carrier-protein] S-acetyltransferase, EC 2.3.1.179, 2.3.1.180, 2.3.1.38
   Acetyl-CoA + ACP <-> CoA + Acetyl-ACP  (cytosol_0)
   Genes: (kb|g.2934.peg.512) and (kb|g.2934.peg.1688)

9. Acyl-[acyl-carrier-protein]:malonyl-[acyl-carrier-protein], EC 2.3.1.179, 2.3.1.180, 2.3.1.41
   H+ + Malonyl-acyl-carrierprotein- + Acetyl-ACP -> CO2 + Acetoacetyl-ACP + ACP  (cytosol_0)
   Genes: (kb|g.2934.peg.512) and (kb|g.2934.peg.1688)

10. (3R)-3-Hydroxybutanoyl-[acyl-carrier protein]:NADP+ oxidoreductase, EC 1.1.1.100, 2.3.1.85, 2.3.1.86
   NADP + (R)-3-Hydroxybutanoyl-[acyl-carrier protein] <-> NADPH + H+ + Acetoacetyl-ACP  (cytosol_0)
   Genes: kb|g.2934.peg.1136

11. hexanoyl-[acyl-carrier protein]:malonyl-[acyl-carrier-protein], EC 2.3.1.179, 2.3.1.180, 2.3.1.41
   H+ + Hexanoyl-ACP + Malonyl-acyl-carrierprotein- -> CO2 + 3-oxooctanoyl-acp + ACP  (cytosol_0)
   Genes: (kb|g.2934.peg.512) and (kb|g.2934.peg.1688)

12. (3R)-3-Hydroxyoctanoyl-[acyl-carrier-protein]:NADP+ oxidoreductase, EC 1.1.1.100, 2.3.1.85, 2.3.1.86
   NADP + (R)-3-Hydroxyoctanoyl-[acyl-carrier protein] <-> NADPH + H+ + 3-oxooctanoyl-acp  (cytosol_0)
   Genes: kb|g.2934.peg.1136

13. Decanoyl-[acyl-carrier protein]:malonyl-[acyl-carrier-protein], EC 2.3.1.179, 2.3.1.180, 2.3.1.41
   H+ + Decanoyl-ACP + Malonyl-acyl-carrierprotein- -> CO2 + 3-oxododecanoyl-acp + ACP  (cytosol_0)
   Genes: (kb|g.2934.peg.512) and (kb|g.2934.peg.1688)

14. (3R)-3-Hydroxydodecanoyl-[acyl-carrier-protein]:NADP+ oxidoreductase, EC 1.1.1.100, 2.3.1.85, 2.3.1.86
   NADP + D-3-Hydroxydodecanoyl-[acp] <-> NADPH + H+ + 3-oxododecanoyl-acp  (cytosol_0)
   Genes: kb|g.2934.peg.1136

15. Tetradecanoyl-[acyl-carrier protein]:malonyl-[acyl-carrier-protein], EC 2.3.1.179, 2.3.1.180, 2.3.1.41
   H+ + Myristoyl-ACP + Malonyl-acyl-carrierprotein- -> CO2 + 3-oxohexadecanoyl-acp + ACP  (cytosol_0)
   Genes: (kb|g.2934.peg.512) and (kb|g.2934.peg.1688)

16. (3R)-3-Hydroxypalmitoyl-[acyl-carrier-protein]:NADP+ oxidoreductase, EC 1.1.1.100, 2.3.1.85, 2.3.1.86
   NADP + R-3-hydroxypalmitoyl-acyl-carrierprotein- <-> NADPH + H+ + 3-oxohexadecanoyl-acp  (cytosol_0)
   Genes: kb|g.2934.peg.1136

17. Octanoyl-[acyl-carrier protein]:malonyl-[acyl-carrier-protein], EC 2.3.1.179, 2.3.1.180, 2.3.1.41
   H+ + Octanoyl-ACP + Malonyl-acyl-carrierprotein- -> CO2 + 3-oxodecanoyl-acp + ACP  (cytosol_0)
   Genes: (kb|g.2934.peg.512) and (kb|g.2934.peg.1688)

18. (3R)-3-Hydroxydecanoyl-[acyl-carrier-protein]:NADP+ oxidoreductase, EC 1.1.1.100, 2.3.1.85, 2.3.1.86
   NADP + (R)-3-Hydroxydecanoyl-[acyl-carrier protein] <-> NADPH + H+ + 3-oxodecanoyl-acp  (cytosol_0)
   Genes: kb|g.2934.peg.1136

19. Dodecanoyl-[acyl-carrier protein]:malonyl-CoA, EC 1.3.1.9, 2.3.1.86
   NADH + H+ + (2E)-Dodecenoyl-[acp] -> NAD + Dodecanoyl-ACP  (cytosol_0)
   Genes: kb|g.2934.peg.965

20. Butyryl-[acyl-carrier protein]:malonyl-CoA, EC 1.3.1.9, 2.3.1.86
   NADH + H+ + But-2-enoyl-[acyl-carrier protein] -> NAD + Butyryl-ACP  (cytosol_0)
   Genes: kb|g.2934.peg.965

21. Octanoyl-[acyl-carrier protein]:malonyl-CoA, EC 1.3.1.9, 2.3.1.86
   NADH + H+ + (2E)-Octenoyl-[acp] -> NAD + Octanoyl-ACP  (cytosol_0)
   Genes: kb|g.2934.peg.965

22. Tetradecanoyl-[acyl-carrier protein]:malonyl-CoA, EC 1.3.1.9, 2.3.1.86
   NAD + Myristoyl-ACP <-> NADH + H+ + (2E)-Tetradecenoyl-[acp]  (cytosol_0)
   Genes: kb|g.2934.peg.965

23. (3R)-3-Hydroxypalmitoyl-[acyl-carrier-protein] hydro-lyase, EC 2.3.1.85, 2.3.1.86, 4.2.1.59
   H2O + (2E)-Tetradecenoyl-[acp] -> HMA  (cytosol_0)
   Genes: unknown gene

24. Acetyl-CoA:carbon-dioxide ligase (ADP-forming), EC 6.4.1.2
   ATP + Acetyl-CoA + H2CO3 <-> ADP + Phosphate + H+ + Malonyl-CoA  (cytosol_0)
   Genes: kb|g.2934.peg.41

25. Hexanoyl-[acyl-carrier protein]:malonyl-CoA, EC 1.3.1.9, 2.3.1.86
   NADH + H+ + (2E)-Hexenoyl-[acp] -> NAD + Hexanoyl-ACP  (cytosol_0)
   Genes: kb|g.2934.peg.965

26. Palmitate:CoA ligase (AMP-forming), EC 6.2.1.3
   ATP + CoA + H+ + Palmitate -> PPi + AMP + Palmitoyl-CoA  (cytosol_0)
   Genes: (kb|g.2934.peg.2369) or (kb|g.2934.peg.166)

27. Decanoyl-[acyl-carrier protein]:malonyl-CoA, EC 1.3.1.9, 2.3.1.86
   NADH + H+ + (2E)-Decenoyl-[acp] -> NAD + Decanoyl-ACP  (cytosol_0)
   Genes: kb|g.2934.peg.965

Genes: kb|g.2934.peg.965, kb|g.2934.peg.1136, kb|g.2934.peg.512, kb|g.2934.peg.1688, kb|g.2934.peg.508, kb|g.2934.peg.41, kb|g.2934.peg.2369, kb|g.2934.peg.166

Subsystem: Fatty acid biosynthesis